A KEGG organism pathway
Organism: Oceanobacillus zhaokaii (Prokaryotes > Bacteria > Bacilli > Oceanobacillus)
Genes are placed on KEGG's reference pathway by orthology. The organism may not use every step.

[Reaction sequence 1]
1. Pyruvate => (S)-2-Acetolactate. (S)-2-Acetolactate + CO2 <=> 2 Pyruvate (R00226, EC 2.2.1.6). Catalysed by acetolactate synthase I/II/III large subunit: CUC15_13015, ilvB (CUC15_14890), CUC15_19640; acetolactate synthase I/III small subunit: CUC15_14885.
2. (S)-2-Acetolactate <=> 3-Hydroxy-3-methyl-2-oxobutanoic acid (R05071, EC 1.1.1.86). Catalysed by ketol-acid reductoisomerase: CUC15_14880.
3. 3-Hydroxy-3-methyl-2-oxobutanoic acid => (R)-2,3-Dihydroxy-3-methylbutanoate. (R)-2,3-Dihydroxy-3-methylbutanoate + NADP+ <=> 3-Hydroxy-3-methyl-2-oxobutanoic acid + NADPH + H+ (R04440, EC 1.1.1.86). Catalysed by ketol-acid reductoisomerase: CUC15_14880.
  Alternative to steps 2-3: (S)-2-Acetolactate => (R)-2,3-Dihydroxy-3-methylbutanoate. (R)-2,3-Dihydroxy-3-methylbutanoate + NADP+ <=> (S)-2-Acetolactate + NADPH + H+ (R04439, EC 1.1.1.86). Catalysed by ketol-acid reductoisomerase: CUC15_14880.
4. (R)-2,3-Dihydroxy-3-methylbutanoate => 3-Methyl-2-oxobutanoic acid. (R)-2,3-Dihydroxy-3-methylbutanoate <=> 3-Methyl-2-oxobutanoic acid + H2O (R04441, EC 4.2.1.9). Catalysed by dihydroxy-acid dehydratase: ilvD (CUC15_14895).
5. 3-Methyl-2-oxobutanoic acid <=> L-Valine. L-Valine + 2-Oxoglutarate <=> 3-Methyl-2-oxobutanoic acid + L-Glutamate (R01214, EC 2.6.1.42). Catalysed by branched-chain amino acid aminotransferase: CUC15_14915.
6. New starting compound: 2-Oxobutanoate => (S)-2-Aceto-2-hydroxybutanoate. Pyruvate + 2-Oxobutanoate <=> (S)-2-Aceto-2-hydroxybutanoate + CO2 (R08648, EC 2.2.1.6). Catalysed by acetolactate synthase I/II/III large subunit: CUC15_13015, ilvB, CUC15_19640; acetolactate synthase I/III small subunit: CUC15_14885.
7. (S)-2-Aceto-2-hydroxybutanoate <=> (R)-3-Hydroxy-3-methyl-2-oxopentanoate (R05069, EC 1.1.1.86). Catalysed by ketol-acid reductoisomerase: CUC15_14880.
8. (R)-3-Hydroxy-3-methyl-2-oxopentanoate => (R)-2,3-Dihydroxy-3-methylpentanoate. (R)-2,3-Dihydroxy-3-methylpentanoate + NADP+ <=> (R)-3-Hydroxy-3-methyl-2-oxopentanoate + NADPH + H+ (R05068, EC 1.1.1.86). Catalysed by ketol-acid reductoisomerase: CUC15_14880.
9. (R)-2,3-Dihydroxy-3-methylpentanoate => (S)-3-Methyl-2-oxopentanoic acid. (R)-2,3-Dihydroxy-3-methylpentanoate <=> (S)-3-Methyl-2-oxopentanoic acid + H2O (R05070, EC 4.2.1.9). Catalysed by dihydroxy-acid dehydratase: ilvD.
10. (S)-3-Methyl-2-oxopentanoic acid <=> L-Isoleucine. L-Isoleucine + 2-Oxoglutarate <=> (S)-3-Methyl-2-oxopentanoic acid + L-Glutamate (R02199, EC 2.6.1.42). Catalysed by branched-chain amino acid aminotransferase: CUC15_14915.

[Reaction sequence 2]
1. Oxaloacetate + Acetyl-CoA => Citrate. Citrate + CoA <=> Acetyl-CoA + H2O + Oxaloacetate (R00351, EC 2.3.3.1, 2.3.3.5). Catalysed by citrate synthase: CUC15_15405; 2-methylcitrate synthase: CUC15_12365.
2. Citrate => Isocitrate. Citrate <=> cis-Aconitate + H2O (R01325, EC 4.2.1.3). Catalysed by aconitate hydratase A / 2-methylisocitrate dehydratase: acnA (CUC15_09775). Then: Isocitrate <=> cis-Aconitate + H2O (R01900, EC 4.2.1.3). Catalysed by aconitate hydratase A / 2-methylisocitrate dehydratase: acnA. Alternatively: Citrate <=> Isocitrate (R01324, EC 4.2.1.3). Catalysed by aconitate hydratase A / 2-methylisocitrate dehydratase: acnA.
3. Isocitrate => 2-Oxoglutarate. Isocitrate + NADP+ <=> Oxalosuccinate + NADPH + H+ (R01899, EC 1.1.1.42). Catalysed by isocitrate dehydrogenase: CUC15_12360. Then: Oxalosuccinate <=> 2-Oxoglutarate + CO2 (R00268, EC 1.1.1.42). Catalysed by isocitrate dehydrogenase: CUC15_12360. Alternatively: Isocitrate + NADP+ <=> 2-Oxoglutarate + CO2 + NADPH + H+ (R00267, EC 1.1.1.42). Catalysed by isocitrate dehydrogenase: CUC15_12360.

[Reaction sequence 3]
1. L-Glutamate => N-Acetyl-L-glutamate. Acetyl-CoA + L-Glutamate <=> CoA + N-Acetyl-L-glutamate (R00259, EC 2.3.1.1). Catalysed by glutamate N-acetyltransferase / amino-acid N-acetyltransferase: CUC15_06855.
2. N-Acetyl-L-glutamate => N-Acetyl-L-glutamate 5-phosphate. ATP + N-Acetyl-L-glutamate <=> ADP + N-Acetyl-L-glutamate 5-phosphate (R02649, EC 2.7.2.8). Catalysed by acetylglutamate kinase: argB (CUC15_06860).
3. N-Acetyl-L-glutamate 5-phosphate => N-Acetyl-L-glutamate 5-semialdehyde. N-Acetyl-L-glutamate 5-semialdehyde + Orthophosphate + NADP+ <=> N-Acetyl-L-glutamate 5-phosphate + NADPH + H+ (R03443, EC 1.2.1.38). Catalysed by N-acetyl-gamma-glutamyl-phosphate reductase: CUC15_06850.
4. N-Acetyl-L-glutamate 5-semialdehyde => N-Acetylornithine. N-Acetylornithine + 2-Oxoglutarate <=> N-Acetyl-L-glutamate 5-semialdehyde + L-Glutamate (R02283, EC 2.6.1.11). Catalysed by acetylornithine/N-succinyldiaminopimelate aminotransferase: CUC15_06865.
5. N-Acetylornithine => L-Ornithine. N-Acetylornithine + L-Glutamate <=> L-Ornithine + N-Acetyl-L-glutamate (R02282, EC 2.3.1.35). Catalysed by glutamate N-acetyltransferase / amino-acid N-acetyltransferase: CUC15_06855.

[Reaction sequence 4]
1. 3-Methyl-2-oxobutanoic acid + Acetyl-CoA => alpha-Isopropylmalate. alpha-Isopropylmalate + CoA <=> Acetyl-CoA + 3-Methyl-2-oxobutanoic acid + H2O (R01213, EC 2.3.3.13). Catalysed by 2-isopropylmalate synthase: CUC15_14875.
2. alpha-Isopropylmalate => (2R,3S)-3-Isopropylmalate. alpha-Isopropylmalate <=> 2-Isopropylmaleate + H2O (R03968, EC 4.2.1.33). Catalysed by 3-isopropylmalate/(R)-2-methylmalate dehydratase large subunit: leuC (CUC15_14865); 3-isopropylmalate/(R)-2-methylmalate dehydratase small subunit: leuD (CUC15_14860). Then: (2R,3S)-3-Isopropylmalate <=> 2-Isopropylmaleate + H2O (R04001, EC 4.2.1.33). Catalysed by 3-isopropylmalate/(R)-2-methylmalate dehydratase large subunit: leuC; 3-isopropylmalate/(R)-2-methylmalate dehydratase small subunit: leuD.
3. (2R,3S)-3-Isopropylmalate => 4-Methyl-2-oxopentanoate. (2R,3S)-3-Isopropylmalate + NAD+ <=> (2S)-2-Isopropyl-3-oxosuccinate + NADH + H+ (R04426, EC 1.1.1.85). Catalysed by 3-isopropylmalate dehydrogenase: leuB (CUC15_14870). Then: 4-Methyl-2-oxopentanoate + CO2 <=> (2S)-2-Isopropyl-3-oxosuccinate (R01652). Non-enzymatic.

[Reaction sequence 5 (genes listed for only part of it)]
1. Pyruvate => (R)-2-Methylmalate. Reaction R07399. No gene is listed for this step.
2. (R)-2-Methylmalate => 2-Methylmaleate. (R)-2-Methylmalate <=> 2-Methylmaleate + H2O (R03896, EC 4.2.1.35). Catalysed by 3-isopropylmalate/(R)-2-methylmalate dehydratase large subunit: leuC; 3-isopropylmalate/(R)-2-methylmalate dehydratase small subunit: leuD.
3. 2-Methylmaleate => D-erythro-3-Methylmalate. 2-Methylmaleate + H2O <=> D-erythro-3-Methylmalate (R03898, EC 4.2.1.35). Catalysed by 3-isopropylmalate/(R)-2-methylmalate dehydratase large subunit: leuC; 3-isopropylmalate/(R)-2-methylmalate dehydratase small subunit: leuD.
4. D-erythro-3-Methylmalate => 2-Oxobutanoate. 2-Oxobutanoate + CO2 + NADH + H+ <=> D-erythro-3-Methylmalate + NAD+ (R00994, EC 1.1.1.85). Catalysed by 3-isopropylmalate dehydrogenase: leuB.

[Further reactions]
  L-Aspartate => 4-Phospho-L-aspartate. ATP + L-Aspartate <=> ADP + 4-Phospho-L-aspartate (R00480, EC 2.7.2.4). Catalysed by aspartate kinase: CUC15_09425, CUC15_11005.
  4-Phospho-L-aspartate => L-Aspartate 4-semialdehyde. L-Aspartate 4-semialdehyde + Orthophosphate + NADP+ <=> 4-Phospho-L-aspartate + NADPH + H+ (R02291, EC 1.2.1.11). Catalysed by aspartate-semialdehyde dehydrogenase: asd (CUC15_09420).
  2-Oxoglutarate => Succinyl-CoA. 2-Oxoglutarate + CoA + NAD+ <=> Succinyl-CoA + CO2 + NADH + H+ (R08549, EC 1.2.1.105). Catalysed by 2-oxoglutarate dehydrogenase E1 component: CUC15_06915; dihydrolipoyl dehydrogenase: lpdA (CUC15_08495), lpdA (CUC15_10990); 2-oxoglutarate dehydrogenase E2 component (dihydrolipoamide succinyltransferase): CUC15_06920.
  2-Oxoadipate => Glutaryl-CoA. 2-Oxoadipate + CoA + NAD+ <=> Glutaryl-CoA + CO2 + NADH + H+ (R01933, EC 1.2.1.-). Catalysed by dihydrolipoyl dehydrogenase: lpdA; 2-oxoglutarate dehydrogenase E2 component (dihydrolipoamide succinyltransferase): CUC15_06920.
  Pyruvate => Acetyl-CoA. Pyruvate + CoA + NAD+ <=> Acetyl-CoA + CO2 + NADH + H+ (R00209, EC 1.2.1.104). Catalysed by pyruvate dehydrogenase E1 component subunit alpha: pdhA (CUC15_08480); pyruvate dehydrogenase E1 component subunit beta: CUC15_08485; dihydrolipoyl dehydrogenase: lpdA; pyruvate dehydrogenase E2 component (dihydrolipoyllysine-residue acetyltransferase): CUC15_08490.
  3-Methyl-2-oxobutanoic acid => 2-Methylpropanoyl-CoA. 3-Methyl-2-oxobutanoic acid + CoA + NAD+ <=> 2-Methylpropanoyl-CoA + CO2 + NADH + H+ (R01210, EC 1.2.1.25). Catalysed by 2-oxoisovalerate dehydrogenase E1 component subunit alpha: CUC15_10985; 2-oxoisovalerate dehydrogenase E1 component subunit beta: CUC15_10980; dihydrolipoyl dehydrogenase: lpdA; 2-oxoisovalerate dehydrogenase E2 component (dihydrolipoyl transacylase): CUC15_10975.
  2-Oxobutanoate <=> (S)-2-Aminobutanoate. (S)-2-Aminobutanoate + 2-Oxoglutarate <=> 2-Oxobutanoate + L-Glutamate (R10991, EC 2.6.1.42). Catalysed by branched-chain amino acid aminotransferase: CUC15_14915.
  (S)-3-Methyl-2-oxopentanoic acid => (S)-2-Methylbutanoyl-CoA. (S)-3-Methyl-2-oxopentanoic acid + CoA + NAD+ <=> (S)-2-Methylbutanoyl-CoA + CO2 + NADH + H+ (R03171, EC 1.2.1.25). Catalysed by 2-oxoisovalerate dehydrogenase E1 component subunit alpha: CUC15_10985; 2-oxoisovalerate dehydrogenase E1 component subunit beta: CUC15_10980; dihydrolipoyl dehydrogenase: lpdA; 2-oxoisovalerate dehydrogenase E2 component (dihydrolipoyl transacylase): CUC15_10975.
  alpha-Isopropylmalate => (2R,3S)-3-Isopropylmalate. (2R,3S)-3-Isopropylmalate <=> alpha-Isopropylmalate (R10170, EC 4.2.1.33). Catalysed by 3-isopropylmalate/(R)-2-methylmalate dehydratase large subunit: leuC; 3-isopropylmalate/(R)-2-methylmalate dehydratase small subunit: leuD.
  (2R,3S)-3-Isopropylmalate => 4-Methyl-2-oxopentanoate. (2R,3S)-3-Isopropylmalate + NAD+ <=> 4-Methyl-2-oxopentanoate + CO2 + NADH + H+ (R10052, EC 1.1.1.85). Catalysed by 3-isopropylmalate dehydrogenase: leuB.
  4-Methyl-2-oxopentanoate <=> L-Leucine. L-Leucine + 2-Oxoglutarate <=> 4-Methyl-2-oxopentanoate + L-Glutamate (R01090, EC 2.6.1.42). Catalysed by branched-chain amino acid aminotransferase: CUC15_14915.
  4-Methyl-2-oxopentanoate => 3-Methylbutanoyl-CoA. 4-Methyl-2-oxopentanoate + CoA + NAD+ <=> 3-Methylbutanoyl-CoA + CO2 + NADH + H+ (R01651, EC 1.2.1.25). Catalysed by 2-oxoisovalerate dehydrogenase E1 component subunit alpha: CUC15_10985; 2-oxoisovalerate dehydrogenase E1 component subunit beta: CUC15_10980; dihydrolipoyl dehydrogenase: lpdA; 2-oxoisovalerate dehydrogenase E2 component (dihydrolipoyl transacylase): CUC15_10975.
  2-(2'-Methylthio)ethylmalic acid <=> 3-(2'-Methylthio)ethylmalic acid (R08620, EC 4.2.1.170). Catalysed by 3-isopropylmalate/(R)-2-methylmalate dehydratase large subunit: leuC.
  Links 2-Oxo-5-methylthiopentanoic acid and Homomethionine. 2-Oxo-5-methylthiopentanoic acid + L-Amino acid <=> Homomethionine + 2-Oxo acid (R08622, EC 2.6.1.-). Catalysed by branched-chain amino acid aminotransferase: CUC15_14915.
  2-(3'-Methylthio)propylmalic acid <=> 3-(3'-Methylthio)propylmalic acid (R08624, EC 4.2.1.170). Catalysed by 3-isopropylmalate/(R)-2-methylmalate dehydratase large subunit: leuC.
  Links 2-Oxo-6-methylthiohexanoic acid and Dihomomethionine. 2-Oxo-6-methylthiohexanoic acid + L-Amino acid <=> Dihomomethionine + 2-Oxo acid (R08626, EC 2.6.1.-). Catalysed by branched-chain amino acid aminotransferase: CUC15_14915.
  2-(4'-Methylthio)butylmalic acid <=> 3-(4'-Methylthio)butylmalic acid (R08628, EC 4.2.1.170). Catalysed by 3-isopropylmalate/(R)-2-methylmalate dehydratase large subunit: leuC.
  2-(5'-Methylthio)pentylmalic acid <=> 3-(5'-Methylthio)pentylmalic acid (R08634, EC 4.2.1.170). Catalysed by 3-isopropylmalate/(R)-2-methylmalate dehydratase large subunit: leuC.
  2-(6'-Methylthio)hexylmalic acid <=> 3-(6'-Methylthio)hexylmalic acid (R08641, EC 4.2.1.170). Catalysed by 3-isopropylmalate/(R)-2-methylmalate dehydratase large subunit: leuC.
  2-(7'-Methylthio)heptylmalic acid <=> 3-(7'-Methylthio)heptylmalic acid (R08645, EC 4.2.1.170). Catalysed by 3-isopropylmalate/(R)-2-methylmalate dehydratase large subunit: leuC.

The pathway described above: 2-Oxocarboxylic acid metabolism - Oceanobacillus zhaokaii
KEGG pathway ocn01210
Class: Pathway map

[Modules complete in this genome]
  Valine/isoleucine biosynthesis, pyruvate => valine / 2-oxobutanoate => isoleucine (M00019)
  Ornithine biosynthesis, glutamate => ornithine (M00028)
  Citrate cycle, first carbon oxidation, oxaloacetate => 2-oxoglutarate (M00010)
  Citrate cycle, second carbon oxidation, 2-oxoglutarate => oxaloacetate (M00011)
  Leucine biosynthesis, 2-oxoisovalerate => 2-oxoisocaproate (M00432)
  Pyruvate oxidation, pyruvate => acetyl-CoA (M00307)
